312175.13 (emmamglass/PATHGENN): Lipoic acid metabolism
Organism: Leptospira interrogans serovar Bataviae
3 reactions and 2 genes.
The model file names no subsystems; reactions are grouped by the subsystem or pathway that their identifiers have in BiGG, VMH, KEGG or MetaCyc, so a group may be only a fragment of its pathway.
Gene identifiers with a prefix, such as lic:LIC_12334, appear to be sequence matches in KEGG and can belong to other species.

1. ATP:lipoate adenylyltransferase, EC 2.7.7.63
   (R)-Lipoic acid + ATP -> PPi + Lipoyl-AMP  (cytosol)
   Genes: lic:LIC_12334

2. rxn07585, EC 2.7.7.63
   Lipoyl-AMP + Apoprotein <-> AMP + 2 H+ + Protein N6-(lipoyl)lysine  (cytosol)
   Genes: lic:LIC_12334

3. octanoyl-[acp]:protein N6-octanoyltransferase, EC 2.3.1.181
   Octanoyl-ACP + Apoprotein <-> Protein N6-(octanoyl)lysine + H+ + ACP  (cytosol)
   Genes: lis:LIL_12203